Cardiolipin Biosynthesis CL(12:0/i-22:0/23:0/i-24:0) (SMP0269284)

Organism: Mus musculus
Category: Metabolite Pathway / Metabolic
Propagated by homology from SMP0194888

Summary
Cardiolipin (CL) is an important component of the inner mitochondrial membrane where it constitutes about 20% of the total lipid composition. It is essential for the optimal function of numerous enzymes that are involved in mitochondrial energy metabolism (Wikipedia). Cardiolipin biosynthesis occurs mainly in the mitochondria, but there also exists an alternative synthesis route for CDP-diacylglycerol that takes place in the endoplasmic reticulum. This second route may supplement this pathway. All membrane-localized enzymes are coloured dark green in the image. First, dihydroxyacetone phosphate (or glycerone phosphate) from glycolysis is used by the cytosolic enzyme glycerol-3-phosphate dehydrogenase [NAD(+)] to synthesize sn-glycerol 3-phosphate. Second, the mitochondrial outer membrane enzyme glycerol-3-phosphate acyltransferase esterifies an acyl-group to the sn-1 position of sn-glycerol 3-phosphate to form 1-acyl-sn-glycerol 3-phosphate (lysophosphatidic acid or LPA). Third, the enzyme 1-acyl-sn-glycerol-3-phosphate acyltransferase converts LPA into phosphatidic acid (PA or 1,2-diacyl-sn-glycerol 3-phosphate) by esterifying an acyl-group to the sn-2 position of the glycerol backbone. PA is then transferred to the inner mitochondrial membrane to continue cardiolipin synthesis. Fourth, magnesium-dependent phosphatidate cytidylyltransferase catalyzes the conversion of PA into CDP-diacylglycerol. Fifth, CDP-diacylglycerol--glycerol-3-phosphate 3-phosphatidyltransferase synthesizes phosphatidylglycerophosphate (PGP). Sixth, phosphatidylglycerophosphatase and protein-tyrosine phosphatase dephosphorylates PGP to form phosphatidylglycerol (PG). Last, cardiolipin synthase catalyzes the synthesis of cardiolipin by transferring a phosphatidyl group from a second CDP-diacylglycerol to PG. It requires a divalent metal cation cofactor.

References
PMID 3027100, PMID 3755721, PMID 3015943